Pyrimidine metabolism in Loigolactobacillus coryniformis
Subsystem of Lactobacillus coryniformis subsp. coryniformis strain CRL 1001 (Tjmoutinho/Lactobacillus), a genome-scale metabolic model of Loigolactobacillus coryniformis. It holds 36 reactions and 52 genes.
The model file names no subsystems; reactions are grouped by the subsystem or pathway that their identifiers have in BiGG, VMH, KEGG or MetaCyc, so a group may be only a fragment of its pathway.

1. ATP:CMP phosphotransferase, EC 2.7.4.14, 2.7.4.25
   ATP + CMP + H+ ⇌ ADP + CDP  (cytosol)
   Genes: 115541_._4_._peg_._1352

2. 2'-Deoxycytidine diphosphate:oxidized-thioredoxin 2'-oxidoreductase, EC 1.17.4.1
   CDP + trdrd → H2O + dCDP + trdox  (cytosol)
   Genes: (115541_._4_._peg_._3224 or 115541_._4_._peg_._3225) and 115541_._4_._peg_._3223 and 115541_._4_._peg_._458

3. ATP:dCMP phosphotransferase, EC 2.7.4.14, 2.7.4.25
   ATP + H+ + dCMP ⇌ ADP + dCDP  (cytosol)
   Genes: 115541_._4_._peg_._1352

4. NADPH:oxidized-thioredoxin oxidoreductase, EC 1.6.4.5, 1.8.1.9
   NADPH + H+ + trdox ⇌ NADP + trdrd  (cytosol)
   Genes: 115541_._4_._peg_._362 or 115541_._4_._peg_._363 or 115541_._4_._peg_._408 or 115541_._4_._peg_._692

5. 2'-Deoxyuridine 5'-triphosphate:oxydized-thioredoxin 2'-oxidoreductase, EC 1.17.4.2
   CTP + trdrd → H2O + dCTP + trdox  (cytosol)
   Genes: 115541_._4_._peg_._936 or 115541_._4_._peg_._937

6. 2'-Deoxyuridine 5'-triphosphate:oxydized-thioredoxin 2'-oxidoreductase, EC 1.17.4.2
   UTP + trdrd → H2O + dUTP + trdox  (cytosol)
   Genes: 115541_._4_._peg_._936 or 115541_._4_._peg_._937

7. dUTP nucleotidohydrolase, EC 3.6.1.19, 3.6.1.23
   H2O + dUTP → PPi + 2 H+ + dUMP  (cytosol)
   Genes: (115541_._4_._peg_._920 or 115541_._4_._peg_._921) or 115541_._4_._peg_._1819

8. ATP:deoxyuridine 5'-phosphotransferase, EC 2.7.1.21
   ATP + Deoxyuridine ⇌ ADP + H+ + dUMP  (cytosol)
   Genes: 115541_._4_._peg_._1520

9. ATP:dUMP phosphotransferase, EC 2.7.4.4, 2.7.4.9
   ATP + H+ + dUMP ⇌ ADP + dUDP  (cytosol)
   Genes: 115541_._4_._peg_._1078 or 115541_._4_._peg_._839

10. 5,10-Methylenetetrahydrofolate:dUMP C-methyltransferase, EC 2.1.1.45
   5-10-Methylenetetrahydrofolate + dUMP → dTMP + Dihydrofolate  (cytosol)
   Genes: 115541_._4_._peg_._1690 or 115541_._4_._peg_._1691 or 115541_._4_._peg_._1692

11. ATP:thymidine 5'-phosphotransferase, EC 2.7.1.21
   ATP + Thymidine ⇌ ADP + H+ + dTMP  (cytosol)
   Genes: 115541_._4_._peg_._1520

12. ATP:dTMP phosphotransferase, EC 2.7.4.12, 2.7.4.13, 2.7.4.9
   ATP + H+ + dTMP ⇌ ADP + dTDP  (cytosol)
   Genes: 115541_._4_._peg_._3212

13. 2'-Deoxyuridine 5'-diphosphate:oxidized-thioredoxin 2'-oxidoreductase, EC 1.17.4.1
   UDP + trdrd → H2O + dUDP + trdox  (cytosol)
   Genes: (115541_._4_._peg_._3224 or 115541_._4_._peg_._3225) and 115541_._4_._peg_._3223 and 115541_._4_._peg_._458

14. dCMP aminohydrolase, EC 3.5.4.12
   H2O + H+ + dCMP → NH3 + dUMP  (cytosol)
   Genes: 115541_._4_._peg_._1670

15. Orotidine-5'-phosphate:diphosphate phospho-alpha-D-ribosyl-transferase, EC 2.4.2.10
   PRPP + Orotate → PPi + H+ + Orotidylic acid  (cytosol)
   Genes: 115541_._4_._peg_._2045 or 115541_._4_._peg_._3056

16. orotidine-5'-phosphate carboxy-lyase (UMP-forming), EC 4.1.1.23
   H+ + Orotidylic acid → CO2 + UMP  (cytosol)
   Genes: 115541_._4_._peg_._2044

17. GTP:uridine 5'-phosphotransferase, EC 2.7.1.48
   GTP + Uridine ⇌ GDP + H+ + UMP  (cytosol)
   Genes: 115541_._4_._peg_._2901

18. ATP:UMP phosphotransferase, EC 2.7.4.14, 2.7.4.22, 2.7.4.4
   ATP + H+ + UMP ⇌ ADP + UDP  (cytosol)
   Genes: 115541_._4_._peg_._2138 or (115541_._4_._peg_._1078 or 115541_._4_._peg_._839)

19. ATP:uridine 5'-phosphotransferase, EC 2.7.1.48
   ATP + Uridine ⇌ ADP + H+ + UMP  (cytosol)
   Genes: 115541_._4_._peg_._2901

20. ITP:uridine 5'-phosphotransferase, EC 2.7.1.48
   ITP + Uridine ⇌ H+ + IDP + UMP  (cytosol)
   Genes: 115541_._4_._peg_._2901

21. ITP:cytidine 5'-phosphotransferase, EC 2.7.1.48
   ITP + Cytidine ⇌ CMP + H+ + IDP  (cytosol)
   Genes: 115541_._4_._peg_._1352

22. (S)-Dihydroorotate amidohydrolase, EC 3.5.2.3
   H2O + S-Dihydroorotate ⇌ H+ + N-Carbamoyl-L-aspartate  (cytosol)
   Genes: 115541_._4_._peg_._2037

23. GTP:cytidine 5'-phosphotransferase, EC 2.7.1.-, 2.7.1.48
   GTP + Cytidine ⇌ GDP + CMP + H+  (cytosol)
   Genes: 115541_._4_._peg_._2901

24. 5,6-Dihydrouracil:NAD+ oxidoreductase, EC 1.3.1.1
   NAD + Hydrouracil ⇌ NADH + H+ + Uracil  (cytosol)
   Genes: 115541_._4_._peg_._544

25. uracil hydro-lyase (adding D-ribose 5-phosphate;pseudouridine-5'-phosphate-forming), EC 3.2.-.-, 4.2.1.70
   Uracil + ribose-5-phosphate → H2O + Pseudouridine 5'-phosphate  (cytosol)
   Genes: (115541_._4_._peg_._1298 or 115541_._4_._peg_._2032 or 115541_._4_._peg_._2085 or 115541_._4_._peg_._3017) and (115541_._4_._peg_._1346 or 115541_._4_._peg_._1347) and 115541_._4_._peg_._2997

26. UMP:diphosphate phospho-alpha-D-ribosyltransferase, EC 2.4.2.9
   Uracil + PRPP → PPi + H+ + UMP  (cytosol)
   Genes: 115541_._4_._peg_._1526 and 115541_._4_._peg_._2034

27. Uridine:phosphate alpha-D-ribosyltransferase, EC 2.4.2.2, 2.4.2.3
   Phosphate + Uridine ⇌ Uracil + Ribose 1-phosphate  (cytosol)
   Genes: 115541_._4_._peg_._1093

28. UTP:L-glutamine amido-ligase (ADP-forming), EC 6.3.4.2
   H2O + ATP + L-Glutamine + UTP → ADP + Phosphate + L-Glutamate + CTP + 2 H+  (cytosol)
   Genes: 115541_._4_._peg_._672 or 115541_._4_._peg_._400

29. UTP:ammonia ligase(ADP-forming), EC 6.3.4.2
   ATP + NH3 + UTP ⇌ ADP + Phosphate + CTP + 2 H+  (cytosol)
   Genes: 115541_._4_._peg_._672 or 115541_._4_._peg_._400

30. hydrogen-carbonate:L-glutamine amido-ligase (ADP-forming, carbamate-phosphorylating), EC 6.3.5.5
   H2O + 2 ATP + L-Glutamine + H2CO3 → 2 ADP + Phosphate + L-Glutamate + 2 H+ + Carbamoylphosphate  (cytosol)
   Genes: (115541_._4_._peg_._1872 or 115541_._4_._peg_._1873 or 115541_._4_._peg_._2038) and (115541_._4_._peg_._1874 or 115541_._4_._peg_._1875 or 115541_._4_._peg_._2039 or 115541_._4_._peg_._2040 or 115541_._4_._peg_._2041)

31. Carbamoyl-phosphate:L-aspartate carbamoyltransferase, EC 2.1.3.2
   L-Aspartate + Carbamoylphosphate → Phosphate + H+ + N-Carbamoyl-L-aspartate  (cytosol)
   Genes: 115541_._4_._peg_._2036

32. ATP:cytidine 5'-phosphotransferase, EC 2.7.1.-, 2.7.1.213, 2.7.1.48
   ATP + Cytidine ⇌ ADP + CMP + H+  (cytosol)
   Genes: 115541_._4_._peg_._2901

33. UTP:cytidine 5'-phosphotransferase, EC 2.7.1.48
   UTP + Cytidine ⇌ UDP + CMP + H+  (cytosol)
   Genes: 115541_._4_._peg_._2901

34. Deoxycytidine aminohydrolase, EC 3.5.4.14, 3.5.4.5
   H2O + H+ + Deoxycytidine → NH3 + Deoxyuridine  (cytosol)
   Genes: 115541_._4_._peg_._1067 or 115541_._4_._peg_._271

35. Cytidine aminohydrolase, EC 3.5.4.5
   H2O + H+ + Cytidine → NH3 + Uridine  (cytosol)
   Genes: 115541_._4_._peg_._1067 or 115541_._4_._peg_._271

36. 5,6-Dihydrothymine:NAD+ oxidoreductase, EC 1.3.1.1
   NAD + Dihydrothymine ⇌ NADH + H+ + Thymine  (cytosol)
   Genes: 115541_._4_._peg_._544

Genes: 115541_._4_._peg_._1352, 115541_._4_._peg_._936, 115541_._4_._peg_._937, 115541_._4_._peg_._2044, 115541_._4_._peg_._1670, 115541_._4_._peg_._2045, 115541_._4_._peg_._3056, 115541_._4_._peg_._2037, 115541_._4_._peg_._2901, 115541_._4_._peg_._1520, 115541_._4_._peg_._544, 115541_._4_._peg_._1298, 115541_._4_._peg_._2032, 115541_._4_._peg_._2085, 115541_._4_._peg_._3017, 115541_._4_._peg_._1346, 115541_._4_._peg_._1347, 115541_._4_._peg_._2997, 115541_._4_._peg_._1526, 115541_._4_._peg_._2034, 115541_._4_._peg_._672, 115541_._4_._peg_._400, 115541_._4_._peg_._2036, 115541_._4_._peg_._1872, 115541_._4_._peg_._1873, 115541_._4_._peg_._2038, 115541_._4_._peg_._1874, 115541_._4_._peg_._1875, 115541_._4_._peg_._2039, 115541_._4_._peg_._2040, 115541_._4_._peg_._2041, 115541_._4_._peg_._1093, 115541_._4_._peg_._1078, 115541_._4_._peg_._839, 115541_._4_._peg_._1067, 115541_._4_._peg_._271, 115541_._4_._peg_._3224, 115541_._4_._peg_._3225, 115541_._4_._peg_._3223, 115541_._4_._peg_._458, 115541_._4_._peg_._2138, 115541_._4_._peg_._920, 115541_._4_._peg_._921, 115541_._4_._peg_._1819, 115541_._4_._peg_._3212, 115541_._4_._peg_._362, 115541_._4_._peg_._363, 115541_._4_._peg_._408, 115541_._4_._peg_._692, 115541_._4_._peg_._1690, 115541_._4_._peg_._1691, 115541_._4_._peg_._1692